# phospholipid biosynthesis (CL(18:1(11Z)/19:0/19:0/19:0)) (PW001981)

Organism: Escherichia coli K-12 MG1655
Source: ECMDB

## Reactions of these enzymes among the pathway's metabolites
1. Dihydroxyacetone phosphate + Hydrogen Ion + NADPH => NADP + Glycerol 3-phosphate; enzyme: Glycerol-3-phosphate dehydrogenase [NAD(P)+] (gpsA)
2. 2 DG(18:1(11Z)/19:0/0:0) + Cytidine triphosphate + Hydrogen Ion => 2 CDP-DG(18:1(11Z)/19:0) + Pyrophosphate; enzyme: Phosphatidate cytidylyltransferase (cdsA)
3. CDP-DG(18:1(11Z)/19:0) + L-Serine => PS(18:1(11Z)/19:0) + Cytidine monophosphate + Hydrogen Ion; enzyme: CDP-diacylglycerol--serine O-phosphatidyltransferase (pssA)
4. PS(18:1(11Z)/19:0) + Hydrogen Ion => PE(18:1(11Z)/19:0) + Carbon dioxide; enzyme: Phosphatidylserine decarboxylase proenzyme (psd)
5. 2 PGP(19:0/19:0) + Water => 2 PG(19:0/19:0) + Phosphate; enzyme: Phosphatidylglycerophosphatase A (pgpA), Phosphatidylglycerophosphatase B (pgpB)
6. PE(18:1(11Z)/19:0) + PG(19:0/19:0) => Ethanolamine + CL(18:1(11Z)/19:0/19:0/19:0); enzyme: Cardiolipin synthase C (clsC)
7. PS(19:0/18:1(11Z)) + Hydrogen Ion => PE(19:0/18:1(11Z)) + Carbon dioxide; enzyme: Phosphatidylserine decarboxylase proenzyme (psd)

## Proteins
1-acyl-sn-glycerol-3-phosphate acyltransferase (plsC, b3018, P26647); Acyl carrier protein (acpP, b1094, P0A6A8); CDP-diacylglycerol--serine O-phosphatidyltransferase (pssA, b2585, P23830); Cardiolipin synthase C (clsC, b1046, P75919); Glycerol-3-phosphate acyltransferase (plsB, b4041, P0A7A7); Glycerol-3-phosphate dehydrogenase [NAD(P)+] (gpsA, b3608, P0A6S7); Phosphatidate cytidylyltransferase (cdsA, b0175, P0ABG1); Phosphatidylglycerophosphatase A (pgpA, b0418, P18200); Phosphatidylglycerophosphatase B (pgpB, b1278, P0A924); Phosphatidylserine decarboxylase proenzyme (psd, b4160, P0A8K1)

## Metabolites
CDP-DG(18:1(11Z)/19:0); CL(18:1(11Z)/19:0/19:0/19:0); Carbon dioxide; Coenzyme A; Cytidine monophosphate; Cytidine triphosphate; DG(18:1(11Z)/19:0/0:0); DG(19:1(9Z)/18:1(9Z)/0:0); Dihydroxyacetone phosphate; Ethanolamine; Glycerol 3-phosphate; Hydrogen ion; L-Serine; LPA(18:1(9Z)/0:0); NADP; NADPH; Octadecenoyl-CoA (N-C18:1CoA); PE(18:1(11Z)/19:0); PE(19:0/18:1(11Z)); PG(19:0/19:0); PGP(19:0/19:0); PS(18:1(11Z)/19:0); PS(19:0/18:1(11Z)); Phosphate; Pyrophosphate; Stearoyl-CoA; Water